AGORA2 Helicobacter pylori CPY6311: Vitamin A metabolism
Organism: Helicobacter pylori CPY6311
4 reactions and 4 genes.
Reactions are grouped by the subsystem they have in other AGORA2 strains.

- NAD+ + All-trans-Retinol <=> H+ + NADH + All-trans-Retinal in the cytoplasm. Retinol Dehydrogenase (All-Trans) (EC 1.1.1.1, 1.1.1.105), encoded by DV50_RS07145.
- All-trans-Retinol <=> 11-cis-retinol in the cytoplasm. Retinol Isomerase (11-Cis) (EC 5.2.1.7), encoded by WP_000161051.1.
- Palmitoyl-CoA (n-C16:0CoA) + 11-cis-retinol <=> 11-Cis-Retinyl-Palmitate + CoA in the cytoplasm. Long-Chain-Alcohol O-Fatty-Acyltransferase (EC 2.3.1.75, 2.3.1.76, 2.3.1.135), encoded by WP_001161805.1 or DV50_RS06765.
- Acyl coenzyme A + All-trans-Retinol <=> Retinyl Ester + CoA + H+ in the cytoplasm. Acyl-CoA:retinol O-acyltransferase, encoded by WP_001161805.1 or DV50_RS06765.

Genes: WP_001161805.1, DV50_RS06765, DV50_RS07145, WP_000161051.1